One subsystem of Lactobacillus crispatus 214-1 (Tjmoutinho/Lactobacillus), a genome-scale metabolic model of Lactobacillus crispatus: 8 reactions and 8 genes.
The model file names no subsystems; reactions are grouped by the subsystem or pathway that their identifiers have in BiGG, VMH, KEGG or MetaCyc, so a group may be only a fragment of its pathway.

reaction | equation | compartment | EC | gene rule | PMID
sn-Glycero-3-phosphocholine glycerophosphohydrolase | H2O + Glycerophosphocholine -> H+ + Glycerol-3-phosphate + Choline | cytosol | 3.1.4.2, 3.1.4.46 | 679188_._3_._peg_._1088 or 679188_._3_._peg_._838 or 679188_._3_._peg_._846 | -
sn-Glycerol-3-phosphate:NADP+ 2-oxidoreductase | NADP + Glycerol-3-phosphate <-> NADPH + H+ + Glycerone-phosphate | cytosol | 1.1.1.94 | 679188_._3_._peg_._322 or 679188_._3_._peg_._322 | -
sn-Glycerol-3-phosphate:NAD+ 2-oxidoreductase | NAD + Glycerol-3-phosphate <-> NADH + H+ + Glycerone-phosphate | cytosol | 1.1.1.8, 1.1.1.94 | 679188_._3_._peg_._322 or 679188_._3_._peg_._322 | -
sn-Glycero-3-phosphoethanolamine glycerophosphohydrolase | H2O + Glycerophosphoethanolamine <-> H+ + Glycerol-3-phosphate + Aminoethanol | cytosol | 3.1.4.2, 3.1.4.46 | 679188_._3_._peg_._1088 or 679188_._3_._peg_._838 or 679188_._3_._peg_._846 | -
CTP:sn-glycerol-3-phosphate cytidylyltransferase | CTP + Glycerol-3-phosphate <-> PPi + CDPglycerol | cytosol | 2.7.7.39 | 679188_._3_._peg_._1737 | -
ethanolamine ammonia-lyase (acetaldehyde-forming) | Aminoethanol <-> NH3 + Acetaldehyde | cytosol | 4.3.1.7 | 679188_._3_._peg_._1307 | -
ATP:choline phosphotransferase | ATP + Choline <-> ADP + H+ + Phosphocholine | cytosol | 2.7.1.32 | 679188_._3_._peg_._940 | -
CTP:ethanolamine-phosphate cytidylyltransferase | CTP + Phosphoethanolamine <-> PPi + CDPethanolamine | cytosol | 2.7.7.14 | 679188_._3_._peg_._771 | -

Subsystem: Glycerophospholipid metabolism